A_muciniphila_BAA835 (cumbof/muODE): fatty acid biosynthesis initiation I
Organism: an organism or community that the file does not name
13 reactions and 4 genes.

- Acetyl-CoA + carboxybiotin → Malonyl-CoA + BIOT in the cytosol. Acetyl-CoA carbon-dioxide ligase (EC 2.1.3.15), no gene assigned.
- Malonyl-CoA + ACP → CoA + Malonyl-acyl-carrierprotein- in the cytosol. Malonyl-CoA:[acyl-carrier-protein] S-malonyltransferase (EC 2.3.1.39), encoded by NC_010655_1_1509.
- H+ + Octanoyl-ACP + Malonyl-acyl-carrierprotein- → CO2 + 3-oxodecanoyl-acp + ACP in the cytosol. Octanoyl-[acyl-carrier protein]:malonyl-[acyl-carrier-protein] C-acyltransferase (decarboxylating) (EC 2.3.1.179, 2.3.1.41), encoded by NC_010655_1_1329 or NC_010655_1_635.
- Acetyl-CoA + ACP ⇌ CoA + Acetyl-ACP in the cytosol. acetyl-CoA:[acyl-carrier-protein] S-acetyltransferase (EC 2.3.1.180), encoded by NC_010655_1_635.
- H+ + Malonyl-acyl-carrierprotein- + Acetyl-ACP → CO2 + Acetoacetyl-ACP + ACP in the cytosol. Acyl-[acyl-carrier-protein]:malonyl-[acyl-carrier-protein] C-acyltransferase (decarboxylating) (EC 2.3.1.179, 2.3.1.41), encoded by NC_010655_1_1329 or NC_010655_1_635.
- H+ + Myristoyl-ACP + Malonyl-acyl-carrierprotein- → CO2 + 3-oxohexadecanoyl-acp + ACP in the cytosol. Tetradecanoyl-[acyl-carrier protein]:malonyl-[acyl-carrier-protein] C-acyltransferase (decarboxylating) (EC 2.3.1.179, 2.3.1.41), encoded by NC_010655_1_1329 or NC_010655_1_635.
- H+ + Dodecanoyl-ACP + Malonyl-acyl-carrierprotein- → CO2 + 3-oxotetradecanoyl-acp + ACP in the cytosol. dodecanoyl-[acyl-carrier-protein]:malonyl-[acyl-carrier-protein] C-acyltransferase (decarboxylating) (EC 2.3.1.179, 2.3.1.41), encoded by NC_010655_1_1329 or NC_010655_1_635.
- H+ + Butyryl-ACP + Malonyl-acyl-carrierprotein- → CO2 + 3-Oxohexanoyl-[acp] + ACP in the cytosol. butyryl-[acyl-carrier protein]:malonyl-[acyl-carrier-protein] C-acyltransferase (decarboxylating) (EC 2.3.1.179, 2.3.1.41), encoded by NC_010655_1_1329 or NC_010655_1_635.
- H+ + Decanoyl-ACP + Malonyl-acyl-carrierprotein- → CO2 + 3-oxododecanoyl-acp + ACP in the cytosol. Decanoyl-[acyl-carrier protein]:malonyl-[acyl-carrier-protein] C-acyltransferase (decarboxylating) (EC 2.3.1.179, 2.3.1.41), encoded by NC_010655_1_1329 or NC_010655_1_635.
- H+ + Hexanoyl-ACP + Malonyl-acyl-carrierprotein- → CO2 + 3-oxooctanoyl-acp + ACP in the cytosol. hexanoyl-[acyl-carrier protein]:malonyl-[acyl-carrier-protein] C-acyltransferase (decarboxylating) (EC 2.3.1.179, 2.3.1.41), encoded by NC_010655_1_1329 or NC_010655_1_635.
- H+ + Acetyl-CoA + Malonyl-acyl-carrierprotein- → CO2 + CoA + Acetoacetyl-ACP in the cytosol. beta-ketoacyl-ACP synthase (2) (EC 2.3.1.180), encoded by NC_010655_1_635.
- Acetyl-CoA + Carboxybiotin-carboxyl-carrier protein → Malonyl-CoA + Holo-[carboxylase] in the cytosol. Acetyl-CoA:carbon-dioxide ligase (ADP-forming) (EC 2.1.3.15), no gene assigned.
- Acetyl-CoA + dTDP-4-amino-4,6-dideoxy-D-galactose → H+ + CoA + dTDP-4-acetamido-4,6-dideoxy-D-galactose in the cytosol. dTDP-4-amino-4,6-dideoxy-D-glucose acetyltransferase (EC 4.6.1.12), encoded by NC_010655_1_1245 or NC_010655_1_1509.

Genes: NC_010655_1_1329, NC_010655_1_635, NC_010655_1_1509, NC_010655_1_1245